One subsystem of AGORA2 Clostridium perfringens NCTC 8239, a genome-scale metabolic model of Clostridium perfringens NCTC 8239, version 2.01: 6 reactions and 4 genes.

1. Erythrose 4-phosphate dehydrogenase, EC 1.2.1.72
   D-Erythrose 4-phosphate + H2O + NAD+ ⇌ 4-Phospho-D-erythronate + 2 H+ + NADH  (cytosol)
   Genes: AC7_RS13805

2. 4-Hydroxy-L-threonine decarboxylase
   4-Hydroxy-L-threonine + H+ ⇌ 3-Aminopropane-1,2-diol + CO2  (cytosol)
   Genes: WP_003472199.1 or WP_003471213.1

3. Pyridoxine biosynthesis glutamine amidotransferase, EC 2.4.2.-
   Glyceraldehyde 3-phosphate + L-glutamine + D-ribulose 5-phosphate(2-) → L-glutamate + 3 H2O + H+ + phosphate + Pyridoxal 5-phosphate  (cytosol)

4. Pyridoxamine Kinase, EC 2.7.1.35
   ATP + Pyridoxamine → ADP + H+ + Pyridoxamine 5-phosphate  (cytosol)
   Genes: AC7_RS06465

5. Pyridoxal Kinase, EC 2.7.1.35
   ATP + Pyridoxal → ADP + H+ + Pyridoxal 5-phosphate  (cytosol)
   Genes: AC7_RS06465

6. Pyridoxine Kinase, EC 2.7.1.35
   ATP + Pyridoxine → ADP + H+ + Pyridoxine 5-phosphate  (cytosol)
   Genes: AC7_RS06465

Genes: AC7_RS13805, WP_003472199.1, WP_003471213.1, AC7_RS06465

Subsystem: Vitamin B6 metabolism